One subsystem of KBase model GCF_000008565.1, a genome-scale metabolic model of Deinococcus radiodurans R1 = ATCC 13939 = DSM 20539: 11 reactions and 9 genes.
The model file names no subsystems; reactions are grouped by the subsystem or pathway that their identifiers have in BiGG, VMH, KEGG or MetaCyc, so a group may be only a fragment of its pathway.

reaction | equation | compartment | EC | gene rule | PMID
(S)-malate:NAD+ oxidoreductase | NAD + L-Malate <-> NADH + Oxaloacetate + H+ | cytosol | 1.1.1.299, 1.1.1.37 | DR_0325 | -
acetyl-CoA:oxaloacetate C-acetyltransferase (thioester-hydrolysing) | H2O + Acetyl-CoA + Oxaloacetate -> CoA + H+ + Citrate | cytosol | 2.3.3.1, 2.3.3.16, 2.3.3.3 | DR_0757 | -
citrate hydro-lyase (cis-aconitate-forming) | Citrate <-> H2O + cis-Aconitate | cytosol | 4.2.1.3, 4.2.1.4 | DR_1720 | -
isocitrate hydro-lyase (cis-aconitate-forming) | Isocitrate <-> H2O + cis-Aconitate | cytosol | 4.2.1.3 | DR_1720 | -
Succinate:CoA ligase (ADP-forming) | ATP + CoA + Succinate <-> ADP + Phosphate + Succinyl-CoA | cytosol | 6.2.1.5 | DR_1247 and DR_1248 | -
succinyl-CoA:enzyme N6-(dihydrolipoyl)lysine S-succinyltransferase | Succinyl-CoA + Dihydrolipoamide <-> CoA + S-Succinyldihydrolipoamide | cytosol | 2.3.1.61 | DR_0083 | -
3-Carboxy-1-hydroxypropyl-ThPP:lipoamde | Lipoamide + 3-Carboxy-1-hydroxypropyl-ThPP <-> TPP + S-Succinyldihydrolipoamide | cytosol | 1.2.4.2 | DR_0287 | -
2-Oxoglutarate:Thiamin diphosphate 2-oxidoreductase(decarboxylating | 2-Oxoglutarate + TPP + H+ -> CO2 + 3-Carboxy-1-hydroxypropyl-ThPP | cytosol | 1.2.4.2 | DR_0287 | -
(S)-malate hydro-lyase (fumarate-forming) | L-Malate <-> H2O + Fumarate | cytosol | 4.2.1.2 | DR_2627 | -
Isocitrate:NADP+ oxidoreductase (decarboxylating) | NADP + Isocitrate <-> NADPH + H+ + Oxalosuccinate | cytosol | 1.1.1.42 | DR_1540 | -
oxalosuccinate carboxy-lyase (2-oxoglutarate-forming) | H+ + Oxalosuccinate -> CO2 + 2-Oxoglutarate | cytosol | 1.1.1.42, 4.1.1.- | DR_1540 | -

Genes: DR_1540, DR_0287, DR_0083, DR_0325, DR_1247, DR_1248, DR_2627, DR_1720, DR_0757

Subsystem: Citrate cycle (TCA cycle)